Fructose and mannose metabolism in Clostridium perfringens SM101
Subsystem of AGORA2 Clostridium perfringens SM101, a genome-scale metabolic model of Clostridium perfringens SM101, version 2.01. It holds 6 reactions and 4 genes.

reaction | equation | compartment | EC | gene rule | PMID
D-Fructose 1-Phosphate D-Glyceraldehyde-3-Phosphate-Lyase | D-Fructose 1-phosphate ⇌ Dihydroxyacetone phosphate + D-Glyceraldehyde | cytosol | 4.1.2.13 | CPR_RS06760 | -
Hexokinase (D-Mannose:ATP) | ATP + D-Mannose → ADP + H+ + D-Mannose 6-phosphate | cytosol | 2.7.1.1, 2.7.1.7 | - | -
Mannose-6-Phosphate Isomerase | D-Mannose 6-phosphate ⇌ D-Fructose 6-phosphate | cytosol | 5.3.1.8 | CPR_RS06065 | -
Hexokinase (D-Fructose:ATP) | ATP + D-Fructose → ADP + D-Fructose 6-phosphate + H+ | cytosol | 2.7.1.1, 2.7.1.4 | - | -
mannose-1-phosphate guanylyltransferase | GTP + H+ + D-Mannose 1-phosphate → GDP-alpha-D-mannose(2-) + Diphosphate | cytosol | 2.7.7.13 | CPR_RS11485 | -
Alpha-galactosidase (EC 3.2.1.22) | H2O + mannotriose (beta-1,4) ⇌ D-Galactose + Melibiose | cytosol | 3.2.1.22 | CPR_RS02450 | -

Genes: CPR_RS06760, CPR_RS11485, CPR_RS06065, CPR_RS02450